One subsystem of 1496.6008 (emmamglass/ProbioticsAndWomensHealth), a genome-scale metabolic model of Clostridioides difficile: 25 reactions and 35 genes.
The model file names no subsystems; reactions are grouped by the subsystem or pathway that their identifiers have in BiGG, VMH, KEGG or MetaCyc, so a group may be only a fragment of its pathway.
Identifiers like bco:Bcell_3360 are KEGG genes, often of other species, which seem to stand in for this genome's matching genes.

reaction | equation | compartment | EC | gene rule | PMID
R09800 | Ectoine + H2O <=> (2S)-2-acetamido-4-aminobutanoate | cytosol | 3.5.4.44 | bco:Bcell_3360 or keb:GXN75_13265 | -
Phosphoglycerate Dehydrogenase | NAD + 3-Phosphoglycerate <=> 3-Phosphonooxypyruvate + NADH + H+ | cytosol | 1.1.1.95 | jpo:G7058_10180 or cdf:CD630_09950 | -
Creatine amidinohydrolase | Creatine + H2O => Urea + Sarcosine | cytosol | 3.5.3.3 | cfn:CFAL_02435 or apm:HIMB5_00002710 or mamo:A6B35_32655 | -
L-O-Phosphoserine phosphohydrolase | phosphoserine + H2O => L-Serine + Phosphate | cytosol | 3.1.3.3 | pdc:CDIF630_02014 or fpl:Ferp_0598 | -
L-Serine Ammonia-Lyase | L-Serine => NH3 + Pyruvate | cytosol | 4.2.1.13, 4.3.1.17, 4.3.1.19 | cdf:CD630_32220 or cdf:CD630_25140 | -
Serine--Pyruvate Aminotransferase | Pyruvate + L-Serine <=> L-Alanine + Hydroxypyruvate | cytosol | 2.6.1.51 | cex:CSE_12940 or pcl:Pcal_1612 | -
Serine--Glyoxylate Aminotransferase | Glyoxalate + L-Serine <=> Hydroxypyruvate + Glycine | cytosol | 2.6.1.45 | cex:CSE_12940 or pcl:Pcal_1612 | -
Glycine-Cleavage Complex (Lipoylprotein), Mitochondrial | Glycine + H+ + Lipoylprotein <=> S-Aminomethyldihydrolipoylprotein + CO2 | cytosol | 1.4.4.2 | cdc:CD196_1580 or cdc:CD196_1581 | -
S-Aminomethyldihydrolipoylprotein:(6S)-Tetrahydrofolate Aminomethyltransferase (Ammonia-Forming) | Tetrahydrofolate + S-Aminomethyldihydrolipoylprotein <=> NH3 + 5-10-Methylenetetrahydrofolate + Dihydrolipolprotein | cytosol | 2.1.2.10 | dsl:Dacsa_3563 | -
5,10-Methylenetetrahydrofolate:glycine hydroxymethyltransferase | L-Serine + Tetrahydrofolate <=> H2O + Glycine + 5-10-Methylenetetrahydrofolate | cytosol | 2.1.2.1 | cdf:CD630_27260 or cdf:CD630_28340 | -
Glycine Transaminase | L-Glutamate + Glyoxalate <=> 2-Oxoglutarate + Glycine | cytosol | 2.6.1.4, 2.6.1.44 | cex:CSE_12940 or pcl:Pcal_1612 | -
L-2,4-diaminobutyrate:2-oxoglutarate 4-aminotransferase | L-Aspartate4-semialdehyde + L-Glutamate <=> L-2,4-Diaminobutyrate + 2-Oxoglutarate | cytosol | 2.6.1.-, 2.6.1.76 | pbh:AAW51_2718 | -
Rxn0-5234.M.Chlamyexp.L-Allo-Threonine | L-Allothreonine <=> Glycine + Acetaldehyde | cytosol | 4.1.2.48, 4.1.2.49, 4.1.2.5 | cdc:CD196_2431 | -
Threonine Aldolase | L-Threonine <=> Glycine + Acetaldehyde | cytosol | 4.1.2.5 | cdc:CD196_2431 | -
dihydrolipoylprotein:NAD+ oxidoreductase | Dihydrolipolprotein + NAD <=> Lipoylprotein + NADH + H+ | cytosol | 1.8.1.4 | cdf:CD630_07230 or cdc:CD196_0040 | -
Tryptophan Synthase | L-Serine + Indoleglycerol phosphate <=> H2O + L-Tryptophan + Glyceraldehyde3-phosphate | cytosol | 4.2.1.20 | cst:CLOST_1979 | -
ATP:L-homoserine O-phosphotransferase | L-Homoserine + ATP => ADP + H+ + O-Phospho-L-homoserine | cytosol | 2.7.1.39 | cdf:CD630_21190 or hsw:Hsw_PA0101 | -
O-Phospho-L-homoserine phospho-lyase (adding water) | O-Phospho-L-homoserine + H2O => Phosphate + L-Threonine | cytosol | 4.2.3.1, 4.2.99.2 | cdf:CD630_21180 | -
L-Threonine:NAD+ oxidoreductase | NAD + L-Threonine <=> L-2-Amino-acetoacetate + NADH + H+ | cytosol | 1.1.1.103 | fek:C1H87_02770 | -
L-serine dehydratase | L-Threonine => NH3 + 2-Oxobutyrate | cytosol | 4.3.1.19 | cdf:CD630_25140 | -
Homoserine Dehydrogenase | NAD + L-Homoserine <=> NADH + H+ + L-Aspartate4-semialdehyde | cytosol | 1.1.1.3 | cfu:CFU_2457 or cdc:CD196_1025 or cdf:CD630_15800 | -
Homoserine Dehydrogenase | NADP + L-Homoserine <=> NADPH + H+ + L-Aspartate4-semialdehyde | cytosol | 1.1.1.3 | cfu:CFU_2457 or cdc:CD196_1025 or cdf:CD630_15800 | -
Aspartate-Semialdehyde Dehydrogenase | 4-Phospho-L-aspartate + NADPH + H+ <=> NADP + Phosphate + L-Aspartate4-semialdehyde | cytosol | 1.2.1.11 | cdf:CD630_32240 or kci:CKCE_0405 | -
Aspartate Kinase | ATP + L-Aspartate <=> ADP + 4-Phospho-L-aspartate | cytosol | 2.7.2.4 | cdf:CD630_13220 or cdf:CD630_20540 | -
D-Serine Ammonia-Lyase | D-Serine => NH3 + Pyruvate | cytosol | 4.3.1.18 | ppr:PBPRA1270 | -

Subsystem: Glycine, serine and threonine metabolism